# Glycine, serine and threonine metabolism - Vreelandella venusta Y2
KEGG pathway hhh00260
Organism: Vreelandella venusta Y2 (Prokaryotes > Bacteria > other Gammaproteobacteria > Vreelandella)
Genes are placed on KEGG's reference pathway by orthology. The organism may not use every step.
Only part of this genome's gene assignments is listed here.
Class: Metabolism > Amino acid metabolism

[Threonine biosynthesis, aspartate => homoserine => threonine (module M00018, complete in this genome)]
1. L-Aspartate => 4-Phospho-L-aspartate. ATP + L-Aspartate <=> ADP + 4-Phospho-L-aspartate (R00480, EC 2.7.2.4). Catalysed by aspartate kinase: CLM76_09935.
2. 4-Phospho-L-aspartate => L-Aspartate 4-semialdehyde. L-Aspartate 4-semialdehyde + Orthophosphate + NADP+ <=> 4-Phospho-L-aspartate + NADPH + H+ (R02291, EC 1.2.1.11). Catalysed by aspartate-semialdehyde dehydrogenase: asd (CLM76_14185).
3. L-Aspartate 4-semialdehyde <=> L-Homoserine. L-Homoserine + NAD+ <=> L-Aspartate 4-semialdehyde + NADH + H+ (R01773, EC 1.1.1.3). Catalysed by homoserine dehydrogenase: CLM76_03300. Alternatively: L-Homoserine + NADP+ <=> L-Aspartate 4-semialdehyde + NADPH + H+ (R01775, EC 1.1.1.3). Catalysed by homoserine dehydrogenase: CLM76_03300.
4. L-Homoserine => O-Phospho-L-homoserine. ATP + L-Homoserine <=> ADP + O-Phospho-L-homoserine (R01771, EC 2.7.1.39). Catalysed by homoserine kinase type II: CLM76_02825.
5. O-Phospho-L-homoserine => L-Threonine. O-Phospho-L-homoserine + H2O <=> L-Threonine + Orthophosphate (R01466, EC 4.2.3.1). Catalysed by threonine synthase: CLM76_03295, CLM76_10980.

[Ectoine biosynthesis, aspartate => ectoine (module M00033, complete in this genome)]
1. L-Aspartate => 4-Phospho-L-aspartate. Reaction R00480 (CLM76_09935), as in step 1 of module M00018.
2. 4-Phospho-L-aspartate => L-Aspartate 4-semialdehyde. Reaction R02291 (asd), as in step 2 of module M00018.
3. L-Aspartate 4-semialdehyde => L-2,4-Diaminobutanoate. L-Glutamate + L-Aspartate 4-semialdehyde <=> 2-Oxoglutarate + L-2,4-Diaminobutanoate (R06977, EC 2.6.1.76). Catalysed by diaminobutyrate-2-oxoglutarate transaminase: ectB (CLM76_15280); L-2,4-diaminobutyrate transaminase: CLM76_01755.
4. L-2,4-Diaminobutanoate => N(gamma)-Acetyldiaminobutyrate. L-2,4-Diaminobutanoate + Acetyl-CoA <=> N(gamma)-Acetyldiaminobutyrate + CoA (R06978, EC 2.3.1.178). Catalysed by L-2,4-diaminobutyric acid acetyltransferase: ectA (CLM76_15285).
5. N(gamma)-Acetyldiaminobutyrate => Ectoine. N(gamma)-Acetyldiaminobutyrate <=> H2O + Ectoine (R06979, EC 4.2.1.108). Catalysed by L-ectoine synthase: CLM76_15275.

[Serine biosynthesis, glycerate-3P => serine (module M00020, complete in this genome)]
1. 3-Phospho-D-glycerate <=> 3-Phosphonooxypyruvate. 3-Phospho-D-glycerate + NAD+ <=> 3-Phosphonooxypyruvate + NADH + H+ (R01513, EC 1.1.1.95). Catalysed by D-3-phosphoglycerate dehydrogenase / 2-oxoglutarate reductase: CLM76_06585, CLM76_06830.
2. 3-Phosphonooxypyruvate <=> O-Phospho-L-serine. O-Phospho-L-serine + 2-Oxoglutarate <=> 3-Phosphonooxypyruvate + L-Glutamate (R04173, EC 2.6.1.52). Catalysed by phosphoserine aminotransferase: CLM76_15725.
3. O-Phospho-L-serine => L-Serine. O-Phospho-L-serine + H2O <=> L-Serine + Orthophosphate (R00582, EC 3.1.3.3). Catalysed by phosphoserine phosphatase: serB (CLM76_17370).

[Betaine biosynthesis, choline => betaine (module M00555, complete in this genome)]
1. Choline => Betaine aldehyde. Choline + Acceptor <=> Betaine aldehyde + Reduced acceptor (R01025, EC 1.1.99.1). Catalysed by choline dehydrogenase: betA (CLM76_16085).
2. Betaine aldehyde => Betaine. Betaine aldehyde + NAD+ + H2O <=> Betaine + NADH + 2 H+ (R02565, EC 1.2.1.8). Catalysed by betaine-aldehyde dehydrogenase: CLM76_08270, CLM76_16080. Alternatively: Betaine aldehyde + NADP+ + H2O <=> Betaine + NADPH + 2 H+ (R02566, EC 1.2.1.8). Catalysed by betaine-aldehyde dehydrogenase: CLM76_08270, CLM76_16080.

[Glycine cleavage system (module M00621, complete in this genome)]
1. Glycine + Lipoylprotein <=> [Protein]-S8-aminomethyldihydrolipoyllysine + CO2 (R03425, EC 1.4.4.2). Catalysed by glycine cleavage system P protein (glycine dehydrogenase): gcvP (CLM76_15605).
2. [Protein]-S8-aminomethyldihydrolipoyllysine + Tetrahydrofolate <=> Dihydrolipoylprotein + 5,10-Methylenetetrahydrofolate + Ammonia (R04125, EC 2.1.2.10). Catalysed by glycine cleavage system T protein (aminomethyltransferase): gcvT (CLM76_15590).
3. Dihydrolipoylprotein => Lipoylprotein. Dihydrolipoylprotein + NAD+ <=> Lipoylprotein + NADH + H+ (R03815, EC 1.8.1.4). Catalysed by dihydrolipoyl dehydrogenase: lpdA (CLM76_11635).
4. From the substrate of step 2: Glycine + Tetrahydrofolate => Ammonia + 5,10-Methylenetetrahydrofolate. Glycine + Tetrahydrofolate + NAD+ <=> 5,10-Methylenetetrahydrofolate + Ammonia + CO2 + NADH + H+ (R01221, EC 1.4.1.27). Catalysed by glycine cleavage system P protein (glycine dehydrogenase): gcvP; dihydrolipoyl dehydrogenase: lpdA; glycine cleavage system T protein (aminomethyltransferase): gcvT; glycine cleavage system H protein: gcvH (CLM76_15600).

[Ectoine degradation, ectoine => aspartate (module M00919, complete in this genome)]
1. Ectoine => N(alpha)-Acetyl-L-2,4-diaminobutyrate. Ectoine + H2O <=> N(alpha)-Acetyl-L-2,4-diaminobutyrate (R09800, EC 3.5.4.44). Catalysed by ectoine hydrolase: doeA (CLM76_01780).
2. N(alpha)-Acetyl-L-2,4-diaminobutyrate => L-2,4-Diaminobutanoate. N(alpha)-Acetyl-L-2,4-diaminobutyrate + H2O <=> L-2,4-Diaminobutanoate + Acetate (R09801, EC 3.5.1.125). Catalysed by N2-acetyl-L-2,4-diaminobutanoate deacetylase: doeB (CLM76_01775).
3. L-2,4-Diaminobutanoate => L-Aspartate 4-semialdehyde. Reaction R06977 (ectB, CLM76_01755), as in step 3 of module M00033.
4. L-Aspartate 4-semialdehyde => L-Aspartate. Reaction R09805.

[Further reactions]
Glycine <=> L-Serine. 5,10-Methylenetetrahydrofolate + Glycine + H2O <=> Tetrahydrofolate + L-Serine (R00945, EC 2.1.2.1). Catalysed by glycine hydroxymethyltransferase: glyA (CLM76_18145).
L-Serine => Pyruvate. L-Serine <=> Pyruvate + Ammonia (R00220, EC 4.3.1.17, 4.3.1.19). Catalysed by L-serine dehydratase: CLM76_01415; threonine dehydratase: ilvA (CLM76_05270).
Ectoine => 5-Hydroxyectoine. Ectoine + 2-Oxoglutarate + Oxygen <=> 5-Hydroxyectoine + Succinate + CO2 (R08050, EC 1.14.11.55). Catalysed by ectoine hydroxylase: thpD (CLM76_02840).
5-Hydroxyectoine <=> (2S,3S)-2-Acetamido-3-hydroxy-4-aminobutyrate. 5-Hydroxyectoine + H2O <=> (2S,3S)-2-Acetamido-3-hydroxy-4-aminobutyrate (R13638, EC 3.5.4.44). Catalysed by ectoine hydrolase: doeA.
(2S,3S)-2-Acetamido-3-hydroxy-4-aminobutyrate => 4-Amino-L-allothreonine. (2S,3S)-2-Acetamido-3-hydroxy-4-aminobutyrate + H2O <=> 4-Amino-L-allothreonine + Acetate (R13639, EC 3.5.1.125). Catalysed by N2-acetyl-L-2,4-diaminobutanoate deacetylase: doeB.
L-Threonine <=> Glycine. L-Threonine <=> Glycine + Acetaldehyde (R00751, EC 4.1.2.48). Catalysed by threonine aldolase: CLM76_00265, CLM76_10380.
Glycine <=> Glyoxylate. Glycine + 2-Oxoglutarate <=> Glyoxylate + L-Glutamate (R00372, EC 2.6.1.44). Catalysed by alanine-glyoxylate transaminase / serine-glyoxylate transaminase / serine-pyruvate transaminase: CLM76_02150.
Glycine <=> L-Allothreonine. L-Allothreonine <=> Glycine + Acetaldehyde (R06171, EC 4.1.2.48). Catalysed by threonine aldolase: CLM76_00265, CLM76_10380.
L-Threonine => 2-Oxobutanoate. L-Threonine <=> 2-Oxobutanoate + Ammonia (R00996, EC 4.3.1.19). Catalysed by threonine dehydratase: ilvA.
L-Serine <=> Hydroxypyruvate. L-Serine + Pyruvate <=> Hydroxypyruvate + L-Alanine (R00585, EC 2.6.1.51). Catalysed by alanine-glyoxylate transaminase / serine-glyoxylate transaminase / serine-pyruvate transaminase: CLM76_02150.
L-Serine <=> Glycine. L-Serine + Glyoxylate <=> Hydroxypyruvate + Glycine (R00588, EC 2.6.1.45). Catalysed by alanine-glyoxylate transaminase / serine-glyoxylate transaminase / serine-pyruvate transaminase: CLM76_02150.
L-Serine <=> D-Serine (R00589, EC 5.1.1.10). Catalysed by amino-acid racemase: CLM76_09705.
L-Serine => Phosphatidylserine. CDP-diacylglycerol + L-Serine <=> CMP + Phosphatidylserine (R01800, EC 2.7.8.8). Catalysed by CDP-diacylglycerol---serine O-phosphatidyltransferase: pssA (CLM76_03000).
L-Serine => L-Tryptophan. L-Serine + Indoleglycerol phosphate <=> L-Tryptophan + D-Glyceraldehyde 3-phosphate + H2O (R02722, EC 4.2.1.20). Catalysed by tryptophan synthase alpha chain: CLM76_00535, CLM76_14210; tryptophan synthase beta chain: trpB (CLM76_00540), trpB (CLM76_14205).
D-Glycerate <=> Hydroxypyruvate. D-Glycerate + NAD+ <=> Hydroxypyruvate + NADH + H+ (R01388, EC 1.1.1.29, 1.1.1.81). Catalysed by glycerate dehydrogenase: CLM76_15405; glyoxylate/hydroxypyruvate reductase: CLM76_01785.
D-Glycerate <=> Hydroxypyruvate. D-Glycerate + NADP+ <=> Hydroxypyruvate + NADPH + H+ (R01392, EC 1.1.1.79, 1.1.1.81). Catalysed by glyoxylate/hydroxypyruvate reductase: CLM76_01785.
D-Glycerate => 2-Phospho-D-glycerate. D-Glycerate + ATP <=> 2-Phospho-D-glycerate + ADP (R08572, EC 2.7.1.165). Catalysed by glycerate 2-kinase: CLM76_02750.
2-Phospho-D-glycerate <=> 3-Phospho-D-glycerate (R01518, EC 5.4.2.11, 5.4.2.12). Catalysed by 2,3-bisphosphoglycerate-independent phosphoglycerate mutase: CLM76_05220; 2,3-bisphosphoglycerate-dependent phosphoglycerate mutase: CLM76_06500.

[Modules complete in this genome]
Serine biosynthesis, glycerate-3P => serine (M00020)
Ectoine biosynthesis, aspartate => ectoine (M00033)
Threonine biosynthesis, aspartate => homoserine => threonine (M00018)
Betaine biosynthesis, choline => betaine (M00555)
Glycine cleavage system (M00621)
Ectoine degradation, ectoine => aspartate (M00919)
